Pathway: Metabolic pathways - Brevundimonas sp. LM2 (part 4 of 8)
KEGG pathway brl01100
Organism: Brevundimonas sp. LM2 (Prokaryotes > Bacteria > Alphaproteobacteria > Brevundimonas)
The steps and any description are KEGG's general ones. This genome's genes are matched to them by orthology.

## C10-C20 isoprenoid biosynthesis, bacteria (module M00364, complete in this genome)
1) Dimethylallyl diphosphate + Isopentenyl diphosphate <=> Geranyl diphosphate. Dimethylallyl diphosphate + Isopentenyl diphosphate <=> Diphosphate + Geranyl diphosphate (R01658, EC 2.5.1.1). Catalysed by farnesyl diphosphate synthase: BZG35_06075.
2) Geranyl diphosphate + Isopentenyl diphosphate <=> trans,trans-Farnesyl diphosphate. Geranyl diphosphate + Isopentenyl diphosphate <=> Diphosphate + trans,trans-Farnesyl diphosphate (R02003, EC 2.5.1.10). Catalysed by farnesyl diphosphate synthase: BZG35_06075.
3) trans,trans-Farnesyl diphosphate + Isopentenyl diphosphate <=> Geranylgeranyl diphosphate. Reaction R02061. No gene is listed for this step.

## Glutathione biosynthesis, glutamate => glutathione (module M00118, complete in this genome)
1) L-Glutamate <=> gamma-L-Glutamyl-L-cysteine. ATP + L-Glutamate + L-Cysteine <=> ADP + Orthophosphate + gamma-L-Glutamyl-L-cysteine (R00894, EC 6.3.2.2). Catalysed by glutamate---cysteine ligase: BZG35_04230.
2) gamma-L-Glutamyl-L-cysteine <=> Glutathione. ATP + gamma-L-Glutamyl-L-cysteine + Glycine <=> ADP + Orthophosphate + Glutathione (R00497, EC 6.3.2.3). Catalysed by glutathione synthase: BZG35_02505.

## CAM (Crassulacean acid metabolism), light (module M00169, complete in this genome)
1) (S)-Malate <=> Pyruvate + CO2. (S)-Malate + NADP+ <=> Pyruvate + CO2 + NADPH + H+ (R00216, EC 1.1.1.40). Catalysed by malate dehydrogenase (oxaloacetate-decarboxylating)(NADP+): BZG35_02525.
2) Pyruvate <=> Phosphoenolpyruvate. ATP + Pyruvate + Orthophosphate <=> AMP + Phosphoenolpyruvate + Diphosphate (R00206, EC 2.7.9.1). Catalysed by pyruvate, orthophosphate dikinase: BZG35_06205.

## Proline degradation, proline => glutamate (module M00970, complete in this genome)
1) L-Proline <=> (S)-1-Pyrroline-5-carboxylate. L-Proline + Quinone <=> (S)-1-Pyrroline-5-carboxylate + Hydroquinone (R01253, EC 1.5.5.2). Catalysed by RHH-type transcriptional regulator, proline utilization regulon repressor / proline dehydrogenase / delta 1-pyrroline-5-carboxylate dehydrogenase: BZG35_16050.
2) (S)-1-Pyrroline-5-carboxylate <=> L-Glutamate 5-semialdehyde. L-Glutamate 5-semialdehyde <=> (S)-1-Pyrroline-5-carboxylate + H2O (R03314). Non-enzymatic.
3) L-Glutamate 5-semialdehyde <=> L-Glutamate. L-Glutamate 5-semialdehyde + NADP+ + H2O <=> L-Glutamate + NADPH + H+ (R13148, EC 1.2.1.88). Catalysed by RHH-type transcriptional regulator, proline utilization regulon repressor / proline dehydrogenase / delta 1-pyrroline-5-carboxylate dehydrogenase: BZG35_16050.

## GDP-L-Fuc biosynthesis, GDP-Man => GDP-L-Fuc (module M01016, complete in this genome)
1) GDP-mannose <=> GDP-4-dehydro-6-deoxy-D-mannose. GDP-mannose <=> GDP-4-dehydro-6-deoxy-D-mannose + H2O (R00888, EC 4.2.1.47). Catalysed by GDPmannose 4,6-dehydratase: BZG35_03860.
2) GDP-4-dehydro-6-deoxy-D-mannose <=> GDP-L-fucose. GDP-L-fucose + NADP+ <=> GDP-4-dehydro-6-deoxy-D-mannose + NADPH + H+ (R05692, EC 1.1.1.271). Catalysed by GDP-L-fucose synthase: BZG35_03865.

## UDP-GlcA/GalA biosynthesis, UDP-Glc => UDP-GlcA => UDP-GalA (module M00999, complete in this genome)
1) UDP-glucose <=> UDP-glucuronate. UDP-glucose + H2O + 2 NAD+ <=> UDP-glucuronate + 2 NADH + 2 H+ (R00286, EC 1.1.1.22). Catalysed by UDPglucose 6-dehydrogenase: BZG35_05555.
2) UDP-glucuronate <=> UDP-D-galacturonate (R01385, EC 5.1.3.6). Catalysed by UDP-glucuronate 4-epimerase: BZG35_14400.

## UDP-Galf biosynthesis, UDP-Glc => UDP-Galf (module M01004, complete in this genome)
1) UDP-glucose <=> UDP-alpha-D-galactose (R00291, EC 5.1.3.2). Catalysed by UDP-glucose 4-epimerase: BZG35_12300.
2) UDP-alpha-D-galactose <=> UDP-alpha-D-galactofuranose (R00505, EC 5.4.99.9). Catalysed by UDP-galactopyranose mutase: BZG35_06265.

## Reductive pentose phosphate cycle (Calvin cycle) (module M00165, partly present)
1) CO2 + D-Ribulose 1,5-bisphosphate <=> 3-Phospho-D-glycerate. Reaction R00024. No gene is listed for this step.
2) 3-Phospho-D-glycerate <=> 3-Phospho-D-glyceroyl phosphate. Reaction R01512 (BZG35_13930), as in step 3 of module M00002.
3) 3-Phospho-D-glyceroyl phosphate <=> D-Glyceraldehyde 3-phosphate. Reaction R01061 (BZG35_13920), as in step 2 of module M00002.
4) D-Glyceraldehyde 3-phosphate <=> Glycerone phosphate. Reaction R01015 (BZG35_10465), as in step 1 of module M00002.
5) D-Glyceraldehyde 3-phosphate + Glycerone phosphate <=> D-Fructose 1,6-bisphosphate. D-Fructose 1,6-bisphosphate <=> Glycerone phosphate + D-Glyceraldehyde 3-phosphate (R01068, EC 4.1.2.13). Catalysed by fructose-bisphosphate aldolase, class II: BZG35_13945.
6) D-Fructose 1,6-bisphosphate <=> D-Fructose 6-phosphate. D-Fructose 1,6-bisphosphate + H2O <=> D-Fructose 6-phosphate + Orthophosphate (R00762, EC 3.1.3.11). Catalysed by fructose-1,6-bisphosphatase I: BZG35_16295; fructose-1,6-bisphosphatase II / sedoheptulose-1,7-bisphosphatase: BZG35_10285.
7) D-Fructose 6-phosphate + D-Glyceraldehyde 3-phosphate <=> D-Erythrose 4-phosphate + D-Xylulose 5-phosphate. Reaction R01067 (BZG35_13910), as in step 1 of module M00007.
8) D-Erythrose 4-phosphate + Glycerone phosphate <=> Sedoheptulose 1,7-bisphosphate. Sedoheptulose 1,7-bisphosphate <=> Glycerone phosphate + D-Erythrose 4-phosphate (R01829, EC 4.1.2.13). Catalysed by fructose-bisphosphate aldolase, class II: BZG35_13945.
9) From the product of step 7: D-Erythrose 4-phosphate + D-Fructose 6-phosphate <=> Sedoheptulose 7-phosphate + D-Glyceraldehyde 3-phosphate. Reaction R08575 (BZG35_02465), as in step 2 of module M00007.
10) From the product of step 8: Sedoheptulose 1,7-bisphosphate <=> Sedoheptulose 7-phosphate. Sedoheptulose 1,7-bisphosphate + H2O <=> Sedoheptulose 7-phosphate + Orthophosphate (R01845, EC 3.1.3.11, 3.1.3.37). Catalysed by fructose-1,6-bisphosphatase II / sedoheptulose-1,7-bisphosphatase: BZG35_10285.
11) Sedoheptulose 7-phosphate + D-Glyceraldehyde 3-phosphate <=> D-Ribose 5-phosphate + D-Xylulose 5-phosphate. Reaction R01641 (BZG35_13910), as in step 3 of module M00007.
12) D-Ribose 5-phosphate <=> D-Ribulose 5-phosphate. Reaction R01056 (BZG35_12790), as in step 5 of module M00007.
13) From the product of step 11: D-Xylulose 5-phosphate <=> D-Ribulose 5-phosphate. Reaction R01529 (BZG35_00435), as in step 4 of module M00007.
14) D-Ribulose 5-phosphate <=> D-Ribulose 1,5-bisphosphate. Reaction R01523. No gene is listed for this step.

## Pentose phosphate pathway (Pentose phosphate cycle) (module M00004, partly present)
1) beta-D-Glucose 6-phosphate <=> D-Glucono-1,5-lactone 6-phosphate. Reaction R02736 (BZG35_14735), as in step 1 of module M00008. Alternatively: beta-D-Glucose 6-phosphate + NAD+ <=> D-Glucono-1,5-lactone 6-phosphate + NADH + H+ (R10907, EC 1.1.1.363). Catalysed by glucose-6-phosphate 1-dehydrogenase: BZG35_14735.
2) D-Glucono-1,5-lactone 6-phosphate <=> 6-Phospho-D-gluconate. Reaction R02035 (BZG35_14740), as in step 2 of module M00008.
3) 6-Phospho-D-gluconate <=> D-Ribulose 5-phosphate. Reaction R01528 or R10221. No gene is listed for this step.
4) D-Ribulose 5-phosphate <=> D-Xylulose 5-phosphate. Reaction R01529 (BZG35_00435), as in step 4 of module M00007.
5) From the product of step 3: D-Ribulose 5-phosphate <=> D-Ribose 5-phosphate. Reaction R01056 (BZG35_12790), as in step 5 of module M00007.
6) D-Ribose 5-phosphate + D-Xylulose 5-phosphate <=> Sedoheptulose 7-phosphate + D-Glyceraldehyde 3-phosphate. Reaction R01641 (BZG35_13910), as in step 3 of module M00007.
7) Sedoheptulose 7-phosphate + D-Glyceraldehyde 3-phosphate <=> D-Erythrose 4-phosphate + D-Fructose 6-phosphate. Reaction R08575 (BZG35_02465), as in step 2 of module M00007.
8) D-Erythrose 4-phosphate + D-Xylulose 5-phosphate <=> D-Fructose 6-phosphate + D-Glyceraldehyde 3-phosphate. Reaction R01067 (BZG35_13910), as in step 1 of module M00007.
9) D-Fructose 6-phosphate <=> alpha-D-Glucose 6-phosphate. alpha-D-Glucose 6-phosphate <=> D-Fructose 6-phosphate (R13199, EC 5.3.1.9). Catalysed by glucose-6-phosphate isomerase: BZG35_01125.
10) alpha-D-Glucose 6-phosphate <=> beta-D-Glucose 6-phosphate (R02739, EC 5.3.1.9). Catalysed by glucose-6-phosphate isomerase: BZG35_01125.

## KDO2-lipid A biosynthesis, Raetz pathway, LpxL-LpxM type (module M00060, partly present)
1) UDP-N-acetyl-alpha-D-glucosamine <=> UDP-3-O-(3-hydroxytetradecanoyl)-N-acetylglucosamine. (3R)-3-Hydroxytetradecanoyl-[acyl-carrier protein] + UDP-N-acetyl-alpha-D-glucosamine <=> Acyl-carrier protein + UDP-3-O-(3-hydroxytetradecanoyl)-N-acetylglucosamine (R04567, EC 2.3.1.129). Catalysed by UDP-N-acetylglucosamine acyltransferase: BZG35_11240.
2) UDP-3-O-(3-hydroxytetradecanoyl)-N-acetylglucosamine <=> UDP-3-O-(3-hydroxytetradecanoyl)-D-glucosamine. UDP-3-O-(3-hydroxytetradecanoyl)-N-acetylglucosamine + H2O <=> UDP-3-O-(3-hydroxytetradecanoyl)-D-glucosamine + Acetate (R04587, EC 3.5.1.108). Catalysed by UDP-3-O-[3-hydroxymyristoyl] N-acetylglucosamine deacetylase: BZG35_13635.
3) UDP-3-O-(3-hydroxytetradecanoyl)-D-glucosamine <=> UDP-2,3-bis(3-hydroxytetradecanoyl)glucosamine. UDP-3-O-(3-hydroxytetradecanoyl)-D-glucosamine + (3R)-3-Hydroxytetradecanoyl-[acyl-carrier protein] <=> UDP-2,3-bis(3-hydroxytetradecanoyl)glucosamine + Acyl-carrier protein (R04550, EC 2.3.1.191). Catalysed by UDP-3-O-[3-hydroxymyristoyl] glucosamine N-acyltransferase: BZG35_11250.
4) UDP-2,3-bis(3-hydroxytetradecanoyl)glucosamine <=> Lipid X. UDP-2,3-bis(3-hydroxytetradecanoyl)glucosamine + H2O <=> UMP + Lipid X (R04549, EC 3.6.1.54). Catalysed by UDP-2,3-diacylglucosamine hydrolase: BZG35_11235.
5) UDP-2,3-bis(3-hydroxytetradecanoyl)glucosamine + Lipid X <=> Lipid A disaccharide. UDP-2,3-bis(3-hydroxytetradecanoyl)glucosamine + Lipid X <=> UDP + Lipid A disaccharide (R04606, EC 2.4.1.182). Catalysed by lipid-A-disaccharide synthase: BZG35_11230.
6) Lipid A disaccharide <=> 2,3,2'3'-Tetrakis(3-hydroxytetradecanoyl)-D-glucosaminyl-1,6-beta-D-glucosamine 1,4'-bisphosphate. ATP + Lipid A disaccharide <=> ADP + 2,3,2'3'-Tetrakis(3-hydroxytetradecanoyl)-D-glucosaminyl-1,6-beta-D-glucosamine 1,4'-bisphosphate (R04657, EC 2.7.1.130). Catalysed by tetraacyldisaccharide 4'-kinase: BZG35_09260.
7) 2,3,2'3'-Tetrakis(3-hydroxytetradecanoyl)-D-glucosaminyl-1,6-beta-D-glucosamine 1,4'-bisphosphate <=> 3-Deoxy-D-manno-octulosonyl-lipid IV(A). 2,3,2'3'-Tetrakis(3-hydroxytetradecanoyl)-D-glucosaminyl-1,6-beta-D-glucosamine 1,4'-bisphosphate + CMP-3-deoxy-D-manno-octulosonate <=> 3-Deoxy-D-manno-octulosonyl-lipid IV(A) + CMP (R04658, EC 2.4.99.12). Catalysed by 3-deoxy-D-manno-octulosonic-acid transferase: BZG35_09265.
8) 3-Deoxy-D-manno-octulosonyl-lipid IV(A) <=> KDO2-lipid IVA. 3-Deoxy-D-manno-octulosonyl-lipid IV(A) + CMP-3-deoxy-D-manno-octulosonate <=> KDO2-lipid IVA + CMP (R05074, EC 2.4.99.13). Catalysed by 3-deoxy-D-manno-octulosonic-acid transferase: BZG35_09265.
9) KDO2-lipid IVA <=> Lauroyl-KDO2-lipid IV(A). Dodecanoyl-[acyl-carrier protein] + KDO2-lipid IVA <=> Lauroyl-KDO2-lipid IV(A) + Acyl-carrier protein (R05146, EC 2.3.1.241). Catalysed by Kdo2-lipid IVA lauroyltransferase/acyltransferase: BZG35_08750.
10) Lauroyl-KDO2-lipid IV(A) <=> KDO2-lipid A. Reaction R05075. No gene is listed for this step.

## Riboflavin biosynthesis, plants and bacteria, GTP => riboflavin/FMN/FAD (module M00125, partly present)
1) GTP <=> 2,5-Diamino-6-(5-phospho-D-ribosylamino)pyrimidin-4(3H)-one. GTP + 4 H2O <=> Formate + 2,5-Diamino-6-(5-phospho-D-ribosylamino)pyrimidin-4(3H)-one + 2 Orthophosphate (R00425, EC 3.5.4.25). Catalysed by 3,4-dihydroxy 2-butanone 4-phosphate synthase / GTP cyclohydrolase II: BZG35_10410.
2) 2,5-Diamino-6-(5-phospho-D-ribosylamino)pyrimidin-4(3H)-one <=> 5-Amino-6-(5'-phosphoribosylamino)uracil. 2,5-Diamino-6-(5-phospho-D-ribosylamino)pyrimidin-4(3H)-one + H2O <=> 5-Amino-6-(5'-phosphoribosylamino)uracil + Ammonia (R03459, EC 3.5.4.26). Catalysed by diaminohydroxyphosphoribosylaminopyrimidine deaminase / 5-amino-6-(5-phosphoribosylamino)uracil reductase: BZG35_00375, BZG35_10420.
3) 5-Amino-6-(5'-phosphoribosylamino)uracil <=> 5-Amino-6-(5'-phospho-D-ribitylamino)uracil. 5-Amino-6-(5'-phospho-D-ribitylamino)uracil + NADP+ <=> 5-Amino-6-(5'-phosphoribosylamino)uracil + NADPH + H+ (R03458, EC 1.1.1.193). Catalysed by diaminohydroxyphosphoribosylaminopyrimidine deaminase / 5-amino-6-(5-phosphoribosylamino)uracil reductase: BZG35_00375, BZG35_10420.
4) 5-Amino-6-(5'-phospho-D-ribitylamino)uracil <=> 5-Amino-6-(1-D-ribitylamino)uracil. Reaction R07280. No gene is listed for this step.
5) New starting compound: D-Ribulose 5-phosphate <=> L-3,4-Dihydroxybutan-2-one 4-phosphate. D-Ribulose 5-phosphate <=> L-3,4-Dihydroxybutan-2-one 4-phosphate + Formate (R07281, EC 4.1.99.12). Catalysed by 3,4-dihydroxy 2-butanone 4-phosphate synthase / GTP cyclohydrolase II: BZG35_10410.
6) 5-Amino-6-(1-D-ribitylamino)uracil + L-3,4-Dihydroxybutan-2-one 4-phosphate <=> 6,7-Dimethyl-8-(D-ribityl)lumazine. 5-Amino-6-(1-D-ribitylamino)uracil + L-3,4-Dihydroxybutan-2-one 4-phosphate <=> 6,7-Dimethyl-8-(D-ribityl)lumazine + 2 H2O + Orthophosphate (R04457, EC 2.5.1.78). Catalysed by 6,7-dimethyl-8-ribityllumazine synthase: BZG35_10405.
7) 6,7-Dimethyl-8-(D-ribityl)lumazine <=> Riboflavin. 2 6,7-Dimethyl-8-(D-ribityl)lumazine <=> Riboflavin + 5-Amino-6-(1-D-ribitylamino)uracil (R00066, EC 2.5.1.9). Catalysed by riboflavin synthase: BZG35_10415.
8) Riboflavin <=> FMN. ATP + Riboflavin <=> ADP + FMN (R00549, EC 2.7.1.26). Catalysed by riboflavin kinase / FMN adenylyltransferase: BZG35_08700.
9) FMN <=> FAD. ATP + FMN <=> Diphosphate + FAD (R00161, EC 2.7.7.2). Catalysed by riboflavin kinase / FMN adenylyltransferase: BZG35_08700.

## Heme biosynthesis, plants and bacteria, glutamate => heme (module M00121, partly present)
1) L-Glutamate <=> L-Glutamyl-tRNA(Glu). tRNA(Glu) + L-Glutamate + ATP <=> L-Glutamyl-tRNA(Glu) + Diphosphate + AMP (R05578, EC 6.1.1.17). Catalysed by glutamyl-tRNA synthetase: BZG35_10515, BZG35_10835.
2) L-Glutamyl-tRNA(Glu) <=> (S)-4-Amino-5-oxopentanoate. Reaction R04109. No gene is listed for this step.
3) (S)-4-Amino-5-oxopentanoate <=> 5-Aminolevulinate. Reaction R02272. No gene is listed for this step.
4) 5-Aminolevulinate <=> Porphobilinogen. 2 5-Aminolevulinate <=> Porphobilinogen + 2 H2O (R00036, EC 4.2.1.24). Catalysed by porphobilinogen synthase: BZG35_09375.
5) Porphobilinogen <=> Hydroxymethylbilane. 4 Porphobilinogen + H2O <=> Hydroxymethylbilane + 4 Ammonia (R00084, EC 2.5.1.61). Catalysed by hydroxymethylbilane synthase: BZG35_01635.
6) Hydroxymethylbilane <=> Uroporphyrinogen III. Hydroxymethylbilane <=> Uroporphyrinogen III + H2O (R03165, EC 4.2.1.75). Catalysed by uroporphyrinogen-III synthase: BZG35_01630.
7) Uroporphyrinogen III <=> Coproporphyrinogen III. Uroporphyrinogen III <=> Coproporphyrinogen III + 4 CO2 (R03197, EC 4.1.1.37). Catalysed by uroporphyrinogen decarboxylase: BZG35_01435.
8) Coproporphyrinogen III <=> Protoporphyrinogen IX. Coproporphyrinogen III + Oxygen <=> Protoporphyrinogen IX + 2 CO2 + 2 H2O (R03220, EC 1.3.3.3). Catalysed by coproporphyrinogen III oxidase: BZG35_06440.
9) Protoporphyrinogen IX <=> Protoporphyrin. Protoporphyrinogen IX + 3 Acceptor <=> Protoporphyrin + 3 Reduced acceptor (R12605, EC 1.3.99.-). Catalysed by protoporphyrinogen IX oxidase: BZG35_01445.
10) Protoporphyrin <=> Heme. Protoporphyrin + Fe2+ <=> Heme + 2 H+ (R00310, EC 4.98.1.1). Catalysed by protoporphyrin/coproporphyrin ferrochelatase: BZG35_01440.

## Pimeloyl-ACP biosynthesis, BioC-BioH pathway, malonyl-ACP => pimeloyl-ACP (module M00572, partly present)
1) Malonyl-[acyl-carrier protein] <=> Malonyl-[acp] methyl ester. Reaction R09543. No gene is listed for this step.
2) Malonyl-[acp] methyl ester <=> 3-Ketoglutaryl-[acp] methyl ester. Malonyl-[acp] methyl ester + Malonyl-[acyl-carrier protein] <=> 3-Ketoglutaryl-[acp] methyl ester + CO2 + Acyl-carrier protein (R10115, EC 2.3.1.179, 2.3.1.41). Catalysed by 3-oxoacyl-[acyl-carrier-protein] synthase I: BZG35_02910; 3-oxoacyl-[acyl-carrier-protein] synthase II: BZG35_11710.
3) 3-Ketoglutaryl-[acp] methyl ester <=> 3-Hydroxyglutaryl-[acp] methyl ester. 3-Ketoglutaryl-[acp] methyl ester + NADPH + H+ <=> 3-Hydroxyglutaryl-[acp] methyl ester + NADP+ (R10116, EC 1.1.1.100). Catalysed by 3-oxoacyl-[acyl-carrier protein] reductase: BZG35_02445, BZG35_09630, BZG35_11725.
4) 3-Hydroxyglutaryl-[acp] methyl ester <=> Enoylglutaryl-[acp] methyl ester. 3-Hydroxyglutaryl-[acp] methyl ester <=> Enoylglutaryl-[acp] methyl ester + H2O (R10117, EC 4.2.1.59). Catalysed by 3-hydroxyacyl-[acyl-carrier-protein] dehydratase: BZG35_11245.
5) Enoylglutaryl-[acp] methyl ester <=> Glutaryl-[acp] methyl ester. Enoylglutaryl-[acp] methyl ester + NADPH + H+ <=> Glutaryl-[acp] methyl ester + NADP+ (R10118, EC 1.3.1.10). Catalysed by enoyl-[acyl-carrier protein] reductase I: BZG35_02920.
6) Glutaryl-[acp] methyl ester <=> 3-Ketopimeloyl-[acp] methyl ester. Glutaryl-[acp] methyl ester + Malonyl-[acyl-carrier protein] <=> 3-Ketopimeloyl-[acp] methyl ester + CO2 + Acyl-carrier protein (R10119, EC 2.3.1.179, 2.3.1.41). Catalysed by 3-oxoacyl-[acyl-carrier-protein] synthase I: BZG35_02910; 3-oxoacyl-[acyl-carrier-protein] synthase II: BZG35_11710.
7) 3-Ketopimeloyl-[acp] methyl ester <=> 3-Hydroxypimeloyl-[acp] methyl ester. 3-Ketopimeloyl-[acp] methyl ester + NADPH + H+ <=> 3-Hydroxypimeloyl-[acp] methyl ester + NADP+ (R10120, EC 1.1.1.100). Catalysed by 3-oxoacyl-[acyl-carrier protein] reductase: BZG35_02445, BZG35_09630, BZG35_11725.
8) 3-Hydroxypimeloyl-[acp] methyl ester <=> Enoylpimeloyl-[acp] methyl ester. 3-Hydroxypimeloyl-[acp] methyl ester <=> Enoylpimeloyl-[acp] methyl ester + H2O (R10121, EC 4.2.1.59). Catalysed by 3-hydroxyacyl-[acyl-carrier-protein] dehydratase: BZG35_11245.
9) Enoylpimeloyl-[acp] methyl ester <=> Pimeloyl-[acyl-carrier protein] methyl ester. Enoylpimeloyl-[acp] methyl ester + NADPH + H+ <=> Pimeloyl-[acyl-carrier protein] methyl ester + NADP+ (R10122, EC 1.3.1.10). Catalysed by enoyl-[acyl-carrier protein] reductase I: BZG35_02920.
10) Pimeloyl-[acyl-carrier protein] methyl ester <=> Pimeloyl-[acyl-carrier protein]. Reaction R09725. No gene is listed for this step.

## Ubiquinone biosynthesis, prokaryotes, chorismate (+ polyprenyl-PP) => ubiquinol (module M00117, partly present)
1) Chorismate <=> 4-Hydroxybenzoate. Reaction R01302. No gene is listed for this step.
2) 4-Hydroxybenzoate + all-trans-Polyprenyl diphosphate <=> 4-Hydroxy-3-polyprenylbenzoate. all-trans-Polyprenyl diphosphate + 4-Hydroxybenzoate <=> 4-Hydroxy-3-polyprenylbenzoate + Diphosphate (R05000, EC 2.5.1.39). Catalysed by 4-hydroxybenzoate polyprenyltransferase: BZG35_15815.
3) 4-Hydroxy-3-polyprenylbenzoate <=> 2-Polyprenylphenol. 2-Polyprenylphenol + CO2 <=> 4-Hydroxy-3-polyprenylbenzoate (R04985, EC 4.1.1.98). Catalysed by 4-hydroxy-3-polyprenylbenzoate decarboxylase: BZG35_09320; flavin prenyltransferase: BZG35_13385.
4) 2-Polyprenylphenol <=> 2-Polyprenyl-6-hydroxyphenol. Reaction R08768. No gene is listed for this step.
5) 2-Polyprenyl-6-hydroxyphenol <=> 2-Polyprenyl-6-methoxyphenol. 2-Polyprenyl-6-hydroxyphenol + S-Adenosyl-L-methionine <=> 2-Polyprenyl-6-methoxyphenol + S-Adenosyl-L-homocysteine (R08769, EC 2.1.1.222). Catalysed by 2-polyprenyl-6-hydroxyphenyl methylase / 3-demethylubiquinone-9 3-methyltransferase: BZG35_00610.
6) 2-Polyprenyl-6-methoxyphenol <=> 2-Methoxy-6-all-trans-polyprenyl-1,4-benzoquinol. 2-Polyprenyl-6-methoxyphenol + Oxygen <=> 2-Methoxy-6-all-trans-polyprenyl-1,4-benzoquinol + H2O (R12658, EC 1.14.13.-). Catalysed by 2-octaprenyl-6-methoxyphenol hydroxylase: BZG35_01555.
7) 2-Methoxy-6-all-trans-polyprenyl-1,4-benzoquinol <=> 5-Methoxy-2-methyl-3-(all-trans-polyprenyl)benzene-1,4-diol. S-Adenosyl-L-methionine + 2-Methoxy-6-all-trans-polyprenyl-1,4-benzoquinol <=> S-Adenosyl-L-homocysteine + 5-Methoxy-2-methyl-3-(all-trans-polyprenyl)benzene-1,4-diol (R09737, EC 2.1.1.201). Catalysed by demethylmenaquinone methyltransferase / 2-methoxy-6-polyprenyl-1,4-benzoquinol methylase: BZG35_03605.
8) 5-Methoxy-2-methyl-3-(all-trans-polyprenyl)benzene-1,4-diol <=> 3-Demethylubiquinol. 5-Methoxy-2-methyl-3-(all-trans-polyprenyl)benzene-1,4-diol + Reduced acceptor + Oxygen <=> 3-Demethylubiquinol + Acceptor + H2O (R12067, EC 1.14.99.60). Catalysed by 3-demethoxyubiquinol 3-hydroxylase: BZG35_17300.
9) 3-Demethylubiquinol <=> Ubiquinol. S-Adenosyl-L-methionine + 3-Demethylubiquinol <=> S-Adenosyl-L-homocysteine + Ubiquinol (R12657, EC 2.1.1.64). Catalysed by 2-polyprenyl-6-hydroxyphenyl methylase / 3-demethylubiquinone-9 3-methyltransferase: BZG35_00610.

## Ethylmalonyl pathway (module M00373, partly present)
1) Acetyl-CoA <=> Acetoacetyl-CoA. Reaction R00238 (BZG35_03060, BZG35_12955, BZG35_16000, BZG35_16135), as in step 28 of module M00087.
2) Acetoacetyl-CoA <=> (R)-3-Hydroxybutanoyl-CoA. (R)-3-Hydroxybutanoyl-CoA + NADP+ <=> Acetoacetyl-CoA + NADPH + H+ (R01977, EC 1.1.1.36). Catalysed by acetoacetyl-CoA reductase: BZG35_04215.
3) (R)-3-Hydroxybutanoyl-CoA <=> Crotonoyl-CoA. (R)-3-Hydroxybutanoyl-CoA <=> Crotonoyl-CoA + H2O (R03027, EC 4.2.1.55). Catalysed by 3-hydroxybutyryl-CoA dehydratase: BZG35_08705.
4) Crotonoyl-CoA <=> (2S)-Ethylmalonyl-CoA. Reaction R09291. No gene is listed for this step.
5) (2S)-Ethylmalonyl-CoA <=> (2R)-Ethylmalonyl-CoA (R09979, EC 5.1.99.1). Catalysed by methylmalonyl-CoA/ethylmalonyl-CoA epimerase: BZG35_10020.
6) (2R)-Ethylmalonyl-CoA <=> (2S)-Methylsuccinyl-CoA. Reaction R09292. No gene is listed for this step.
7) (2S)-Methylsuccinyl-CoA <=> 2-Methylfumaryl-CoA. Reaction R09293. No gene is listed for this step.
8) 2-Methylfumaryl-CoA <=> L-erythro-3-Methylmalyl-CoA. Reaction R05076. No gene is listed for this step.
9) L-erythro-3-Methylmalyl-CoA <=> Propanoyl-CoA + Glyoxylate. Reaction R00934. No gene is listed for this step.
10) Glyoxylate <=> L-Malyl-CoA. Reaction R00473. No gene is listed for this step.
11) L-Malyl-CoA <=> (S)-Malate. Reaction R10612. No gene is listed for this step.
12) From the product of step 9: Propanoyl-CoA <=> (S)-Methylmalonyl-CoA. Reaction R01859 (BZG35_08175, BZG35_07045), as in step 1 of module M00741.
13) (S)-Methylmalonyl-CoA <=> (R)-Methylmalonyl-CoA. Reaction R02765 (BZG35_10020), as in step 2 of module M00741.
14) (R)-Methylmalonyl-CoA <=> Succinyl-CoA. Reaction R00833 (BZG35_04770), as in step 3 of module M00741.

## Formaldehyde assimilation, serine pathway (module M00346, partly present)
1) Glycine <=> L-Serine. Reaction R00945 (glyA), as in step 1 of module M00140.
2) L-Serine <=> Hydroxypyruvate. Reaction R00588. No gene is listed for this step.
3) Hydroxypyruvate <=> D-Glycerate. D-Glycerate + NAD+ <=> Hydroxypyruvate + NADH + H+ (R01388, EC 1.1.1.26). Catalysed by glyoxylate reductase: BZG35_02895.
4) D-Glycerate <=> 2-Phospho-D-glycerate. D-Glycerate + ATP <=> 2-Phospho-D-glycerate + ADP (R08572, EC 2.7.1.165). Catalysed by glycerate 2-kinase: BZG35_13190.
5) 2-Phospho-D-glycerate <=> Phosphoenolpyruvate. Reaction R00658 (BZG35_11430), as in step 5 of module M00002.
6) Phosphoenolpyruvate <=> Oxaloacetate. Orthophosphate + Oxaloacetate <=> H2O + Phosphoenolpyruvate + CO2 (R00345, EC 4.1.1.31). Catalysed by phosphoenolpyruvate carboxylase: BZG35_02950.
7) Oxaloacetate <=> (S)-Malate. Reaction R00342 (BZG35_01805, BZG35_02225), as in step 10 of module M00009.
8) (S)-Malate <=> L-Malyl-CoA. Reaction R01256. No gene is listed for this step.
9) L-Malyl-CoA <=> Glyoxylate. Reaction R00473. No gene is listed for this step.
10) Glyoxylate <=> Glycine. Reaction R00588. No gene is listed for this step.

## De novo pyrimidine biosynthesis, glutamine (+ PRPP) => UMP (module M00051, partly present)
1) L-Glutamine <=> Carbamoyl phosphate. 2 ATP + L-Glutamine + HCO3- + H2O <=> 2 ADP + Orthophosphate + L-Glutamate + Carbamoyl phosphate (R00575, EC 6.3.5.5). Catalysed by carbamoyl-phosphate synthase large subunit: BZG35_14895; carbamoyl-phosphate synthase small subunit: BZG35_14865.
2) Carbamoyl phosphate <=> N-Carbamoyl-L-aspartate. Carbamoyl phosphate + L-Aspartate <=> Orthophosphate + N-Carbamoyl-L-aspartate (R01397, EC 2.1.3.2). Catalysed by aspartate carbamoyltransferase catalytic subunit: BZG35_09185.
3) N-Carbamoyl-L-aspartate <=> (S)-Dihydroorotate. (S)-Dihydroorotate + H2O <=> N-Carbamoyl-L-aspartate (R01993, EC 3.5.2.3). Catalysed by dihydroorotase: BZG35_09180, BZG35_15360.
4) (S)-Dihydroorotate <=> Orotate. (S)-Dihydroorotate + Quinone <=> Orotate + Hydroquinone (R01868, EC 1.3.5.2). Catalysed by dihydroorotate dehydrogenase: BZG35_04185.
5) Orotate + 5-Phospho-alpha-D-ribose 1-diphosphate <=> Orotidine 5'-phosphate. Orotidine 5'-phosphate + Diphosphate <=> Orotate + 5-Phospho-alpha-D-ribose 1-diphosphate (R01870, EC 2.4.2.10). Catalysed by orotate phosphoribosyltransferase: BZG35_09990.
6) Orotidine 5'-phosphate <=> UMP. Orotidine 5'-phosphate <=> UMP + CO2 (R00965, EC 4.1.1.23). Catalysed by orotidine-5'-phosphate decarboxylase: BZG35_02535.

## Siroheme biosynthesis, glutamyl-tRNA => siroheme (module M00846, partly present)
1) L-Glutamyl-tRNA(Glu) <=> (S)-4-Amino-5-oxopentanoate. Reaction R04109. No gene is listed for this step.
2) (S)-4-Amino-5-oxopentanoate <=> 5-Aminolevulinate. Reaction R02272. No gene is listed for this step.
3) 5-Aminolevulinate <=> Porphobilinogen. Reaction R00036 (BZG35_09375), as in step 4 of module M00121.
4) Porphobilinogen <=> Hydroxymethylbilane. Reaction R00084 (BZG35_01635), as in step 5 of module M00121.
5) Hydroxymethylbilane <=> Uroporphyrinogen III. Reaction R03165 (BZG35_01630), as in step 6 of module M00121.
6) Uroporphyrinogen III <=> Precorrin 2. 2 S-Adenosyl-L-methionine + Uroporphyrinogen III <=> 2 S-Adenosyl-L-homocysteine + Precorrin 2 (R03194, EC 2.1.1.107). Catalysed by uroporphyrin-III C-methyltransferase / precorrin-2 dehydrogenase / sirohydrochlorin ferrochelatase: BZG35_07190, BZG35_16865; uroporphyrin-III C-methyltransferase: BZG35_16835.
7) Precorrin 2 <=> Sirohydrochlorin. Precorrin 2 + NAD+ <=> Sirohydrochlorin + NADH + H+ (R03947, EC 1.3.1.76). Catalysed by uroporphyrin-III C-methyltransferase / precorrin-2 dehydrogenase / sirohydrochlorin ferrochelatase: BZG35_07190, BZG35_16865.
8) Sirohydrochlorin <=> Siroheme. Siroheme + 2 H+ <=> Fe2+ + Sirohydrochlorin (R02864, EC 4.99.1.4). Catalysed by uroporphyrin-III C-methyltransferase / precorrin-2 dehydrogenase / sirohydrochlorin ferrochelatase: BZG35_07190, BZG35_16865.

## Thiamine biosynthesis, prokaryotes, AIR (+ DXP/glycine) => TMP/TPP (module M00895, partly present)
1) Sulfur-carrier protein <=> Adenylyl-[sulfur-carrier protein]. Reaction R07459. No gene is listed for this step.
2) Adenylyl-[sulfur-carrier protein] <=> Thiocarboxy-[sulfur-carrier protein]. Reaction R07461. No gene is listed for this step.
3) New starting compound: Glycine <=> Iminoglycine. Glycine + Oxygen <=> Iminoglycine + Hydrogen peroxide (R07463, EC 1.4.3.19). Catalysed by glycine oxidase: BZG35_07095.
4) 1-Deoxy-D-xylulose 5-phosphate + Iminoglycine + Thiocarboxy-[sulfur-carrier protein] <=> 2-[(2R,5Z)-2-Carboxy-4-methylthiazol-5(2H)-ylidene]ethyl phosphate. 1-Deoxy-D-xylulose 5-phosphate + Iminoglycine + Thiocarboxy-[sulfur-carrier protein] <=> 2-[(2R,5Z)-2-Carboxy-4-methylthiazol-5(2H)-ylidene]ethyl phosphate + Sulfur-carrier protein + 2 H2O (R10247, EC 2.8.1.10). Catalysed by thiazole synthase: BZG35_08870.
5) 2-[(2R,5Z)-2-Carboxy-4-methylthiazol-5(2H)-ylidene]ethyl phosphate <=> 2-(2-Carboxy-4-methylthiazol-5-yl)ethyl phosphate. Reaction R09977. No gene is listed for this step.
6) New starting compound: Aminoimidazole ribotide <=> 4-Amino-2-methyl-5-(phosphooxymethyl)pyrimidine. Aminoimidazole ribotide + S-Adenosyl-L-methionine <=> 4-Amino-2-methyl-5-(phosphooxymethyl)pyrimidine + 5'-Deoxyadenosine + L-Methionine + Formate + CO (R03472, EC 4.1.99.17). Catalysed by phosphomethylpyrimidine synthase: BZG35_15910.
7) 4-Amino-2-methyl-5-(phosphooxymethyl)pyrimidine <=> 4-Amino-5-hydroxymethyl-2-methylpyrimidine diphosphate. ATP + 4-Amino-2-methyl-5-(phosphooxymethyl)pyrimidine <=> ADP + 4-Amino-5-hydroxymethyl-2-methylpyrimidine diphosphate (R04509, EC 2.7.4.7). Catalysed by hydroxymethylpyrimidine/phosphomethylpyrimidine kinase: BZG35_04425.
8) 4-Amino-5-hydroxymethyl-2-methylpyrimidine diphosphate + 2-(2-Carboxy-4-methylthiazol-5-yl)ethyl phosphate <=> Thiamin monophosphate. 4-Amino-5-hydroxymethyl-2-methylpyrimidine diphosphate + 2-(2-Carboxy-4-methylthiazol-5-yl)ethyl phosphate <=> Thiamin monophosphate + Diphosphate + CO2 (R10712, EC 2.5.1.3). Catalysed by thiamine-phosphate pyrophosphorylase: BZG35_01515, BZG35_13000.
